Thiamine metabolism in Lactobacillus taiwanensis
Subsystem of Lactobacillus taiwanensis strain 114f (Tjmoutinho/Lactobacillus), a genome-scale metabolic model of Lactobacillus taiwanensis. It holds 6 reactions and 5 genes.
The model file names no subsystems; reactions are grouped by the subsystem or pathway that their identifiers have in BiGG, VMH, KEGG or MetaCyc, so a group may be only a fragment of its pathway.

reaction | equation | compartment | EC | gene rule | PMID
rxn00440_c: ATP:thiamine diphosphotransferase | ATP + Thiamin ⇌ AMP + TPP + H+ | cytosol | 2.7.6.2 | 508451_._12_._peg_._1267 | -
rxn00438_c: ATP:thiamin-phosphate phosphotransferase | ATP + H+ + Thiamine phosphate ⇌ ADP + TPP | cytosol | 2.7.4.16 | 508451_._12_._peg_._54 | -
rxn01537_c: Thiamin hydrolase | H2O + Thiamin → H+ + Toxopyrimidine + 4-Methyl-5--2-hydroxyethyl-thiazole | cytosol | 3.5.99.2 | 508451_._12_._peg_._883 | -
rxn02484_c: ATP:4-amino-5-hydroxymethyl-2-methylpyrimidine 5-phosphotransferase | ATP + Toxopyrimidine ⇌ ADP + H+ + 4-Amino-5-phosphomethyl-2-methylpyrimidine | cytosol | 2.7.1.49 | 508451_._12_._peg_._1846 | -
rxn03108_c: ATP:4-amino-2-methyl-5-phosphomethylpyrimidine phosphotransferase | ATP + H+ + 4-Amino-5-phosphomethyl-2-methylpyrimidine ⇌ ADP + 4-Amino-2-methyl-5-diphosphomethylpyrimidine | cytosol | 2.7.4.7 | 508451_._12_._peg_._1846 | -
rxn03909_c: 1-Deoxy-D-xylulose-5-phosphate pyruvate-lyase (carboxylating) | Pyruvate + H+ + Glyceraldehyde3-phosphate → CO2 + 1-deoxy-D-xylulose5-phosphate | cytosol | 2.2.1.7 | 508451_._12_._peg_._1930 | -